D-Glutamine and D-glutamate metabolism in Streptococcus pneumoniae (strain AP200)
Subsystem of Path2Models BMID000000142041, a genome-scale metabolic model of Streptococcus pneumoniae (strain AP200). It holds 6 reactions and 11 genes.
The model assigns no subsystems; reactions are grouped by the KEGG pathway of their KEGG reaction, so a group may be only a fragment of its pathway. Arrows are two-way because the pipeline did not curate directions.

1. UDP-N-acetylmuramoyl-L-alanine:D-glutamate ligase(ADP-forming) (MNXR5205_i), EC 6.3.2.9
   H(+) + ADP + phosphate + UDP-N-acetylmuramoyl-L-alanyl-D-glutamate(4-) <-> UDP-N-acetylmuramoyl-L-alaninate(3-) + ATP + D-glutamate  (intracellular)
   Genes: SPAP_0675 or MetaCyc_GHDB_674_MONOMER

2. glutamate racemase (MNXR31606_i), EC 5.1.1.3
   L-glutamate <-> D-glutamate  (intracellular)
   Genes: SPAP_1875 or MetaCyc_GHDB_1872_MONOMER

3. UDP-N-acetylmuramate:L-alanine ligase (ADP-forming) (MNXR55986_i), EC 6.3.2.8
   H(+) + UDP-N-acetylmuramoyl-L-alaninate(3-) + ADP + phosphate <-> ATP + L-alanine zwitterion + UDP-N-acetyl-alpha-D-muramate  (intracellular)
   Genes: SPAP_1543 or MetaCyc_GHDB_1541_MONOMER

4. L-Glutamine amidohydrolase (MNXR32746_i), EC 1.4.1.13, 1.4.7.1, 3.5.1.2, 3.5.1.38, 4.3.3.6, 6.3.5.4, 6.3.5.5
   H2O + L-glutamine zwitterion <-> NH4(+) + L-glutamate  (intracellular)
   Genes: SPAP_0504 or MetaCyc_GHDB_1298_MONOMER or MetaCyc_GHDB_1299_MONOMER

5. L-Glutamate:NADP+ oxidoreductase (deaminating) (MNXR33333_i), EC 1.4.1.13, 1.4.1.2, 1.4.1.3, 1.4.1.4
   H2O + NADP(+) + L-glutamate <-> H(+) + NH4(+) + 2-oxoglutarate + NADPH  (intracellular)
   Genes: SPAP_1330 or MetaCyc_GHDB_1328_MONOMER

6. L-glutamate:NAD+ oxidoreductase (deaminating) (MNXR32818_i), EC 1.4.1.2, 1.4.1.3, 1.4.1.4
   H2O + NAD(+) + L-glutamate <-> H(+) + NADH(2-) + NH4(+) + 2-oxoglutarate  (intracellular)
   Genes: SPAP_1330 or MetaCyc_GHDB_1328_MONOMER